360106.6 (emmamglass/PATHGENN): Terpenoid backbone biosynthesis
Organism: Campylobacter fetus subsp. fetus 82-40
11 reactions and 9 genes.
The model file names no subsystems; reactions are grouped by the subsystem or pathway that their identifiers have in BiGG, VMH, KEGG or MetaCyc, so a group may be only a fragment of its pathway.
The model names genes by KEGG entries, such as cff:CFF8240_0713. These are probably homologs, not this organism's own genes.

reaction | equation | compartment | EC | gene rule | PMID
Cdp-Me Kinase | 4--cytidine5-diphospho-2-C-methyl-D-erythritol + ATP ⇌ 2-phospho-4--cytidine5-diphospho-2-C-methyl-D-erythritol + ADP + H+ | cytosol | 2.7.1.148 | cff:CFF8240_0713 | -
2-C-methyl-D-erythritol 2,4-cyclodiphosphate synthase | 2-C-methyl-D-erythritol2-4-cyclodiphosphate + CMP → 2-phospho-4--cytidine5-diphospho-2-C-methyl-D-erythritol | cytosol | 4.6.1.12 | cff:CFF8240_0409 | -
1-Deoxy-D-xylulose-5-phosphate isomeroreductase | 2-C-methyl-D-erythritol4-phosphate + NADP ⇌ NADPH + H+ + 1-deoxy-D-xylulose5-phosphate | cytosol | 1.1.1.267 | cff:CFF8240_0210 | -
(E)-4-hydroxy-3-methylbut-2-en-1-yl-diphosphate:oxidized ferredoxin | 2 H+ + 2-C-methyl-D-erythritol2-4-cyclodiphosphate + 2 Reducedferredoxin ⇌ H2O + 1-Hydroxy-2-methyl-2-butenyl 4-diphosphate + 2 Oxidizedferredoxin | cytosol | 1.17.7.1 | cff:CFF8240_0983 | -
(E)-4-hydroxy-3-methylbut-2-en-1-yl diphosphate reductase | 1-Hydroxy-2-methyl-2-butenyl 4-diphosphate + NADH + H+ → DMAPP + H2O + NAD | cytosol | 1.17.1.2 | thep:DYI95_005535 or cff:CFF8240_1251 | -
(2E,6E)-farnesyl diphosphate synthetase | Isopentenyldiphosphate + DMAPP → PPi + H+ + Geranyldiphosphate | cytosol | 2.5.1.1 | cff:CFF8240_0068 | -
(2E,6E)-farnesyl diphosphate synthase | Geranyldiphosphate + Isopentenyldiphosphate → Farnesyldiphosphate + PPi + H+ | cytosol | 2.5.1.10 | cff:CFF8240_0068 | -
Trans,Trans-Farnesyl-Diphosphate:Isopentenyl-Diphosphate Farnesyltranstransferase | Isopentenyldiphosphate + Farnesyldiphosphate → Geranylgeranyl diphosphate + PPi + H+ | cytosol | 2.5.1.29 | cff:CFF8240_0068 | -
(2E,6E)-Farnesyl-Diphosphate:Isopentenyl-Diphosphate Farnesyltranstransferase (Adding 5 Isopentenyl Units) | 5 Isopentenyldiphosphate + Farnesyldiphosphate → 5 PPi + 5 H+ + Farnesylfarnesylgeraniol | cytosol | 2.5.1.90 | cff:CFF8240_0687 | -
(E)-4-hydroxy-3-methylbut-2-en-1-yl diphosphate reductase | NADPH + H+ + 1-Hydroxy-2-methyl-2-butenyl 4-diphosphate → Isopentenyldiphosphate + H2O + NADP | cytosol | 1.17.1.2 | thep:DYI95_005535 or cff:CFF8240_1251 | -
Di-Trans,Poly-Cis-Decaprenyl-Diphosphate:Isopentenyl-Diphosphate | trans,trans,cis-Geranylgeranyl diphosphate + 7 Isopentenyldiphosphate → Bactoprenyl diphosphate + 7 PPi + 7 H+ | cytosol | 2.5.1.31 | cff:CFF8240_0750 | -